Cardiolipin Biosynthesis CL(i-13:0/i-22:0/a-13:0/i-14:0)[rac] (SMP0535513)

Organism: Mus musculus
Category: Metabolite Pathway / Metabolic

Description:
Cardiolipin (CL) is an important component of the inner mitochondrial membrane where it constitutes about 20% of the total lipid composition. It is essential for the optimal function of numerous enzymes that are involved in mitochondrial energy metabolism (Wikipedia). Cardiolipin biosynthesis occurs mainly in the mitochondria, but there also exists an alternative synthesis route for CDP-diacylglycerol that takes place in the endoplasmic reticulum. This second route may supplement this pathway. All membrane-localized enzymes are coloured dark green in the image. First, dihydroxyacetone phosphate (or glycerone phosphate) from glycolysis is used by the cytosolic enzyme glycerol-3-phosphate dehydrogenase [NAD(+)] to synthesize sn-glycerol 3-phosphate. Second, the mitochondrial outer membrane enzyme glycerol-3-phosphate acyltransferase esterifies an acyl-group to the sn-1 position of sn-glycerol 3-phosphate to form 1-acyl-sn-glycerol 3-phosphate (lysophosphatidic acid or LPA). Third, the enzyme 1-acyl-sn-glycerol-3-phosphate acyltransferase converts LPA into phosphatidic acid (PA or 1,2-diacyl-sn-glycerol 3-phosphate) by esterifying an acyl-group to the sn-2 position of the glycerol backbone. PA is then transferred to the inner mitochondrial membrane to continue cardiolipin synthesis. Fourth, magnesium-dependent phosphatidate cytidylyltransferase catalyzes the conversion of PA into CDP-diacylglycerol. Fifth, CDP-diacylglycerol--glycerol-3-phosphate 3-phosphatidyltransferase synthesizes phosphatidylglycerophosphate (PGP). Sixth, phosphatidylglycerophosphatase and protein-tyrosine phosphatase dephosphorylates PGP to form phosphatidylglycerol (PG). Last, cardiolipin synthase catalyzes the synthesis of cardiolipin by transferring a phosphatidyl group from a second CDP-diacylglycerol to PG. It requires a divalent metal cation cofactor.

Reactions among these elements:
1. Dihydroxyacetone phosphate + NADH => Glycerol 3-phosphate + NAD; catalyst: Glycerol-3-phosphate dehydrogenase [NAD(+)], cytoplasmic (Gpd1)
2. Isotridecanoyl-CoA + Glycerol 3-phosphate => Coenzyme A + LysoPA(i-13:0/0:0); catalyst: Glycerol-3-phosphate acyltransferase
3. LysoPA(i-13:0/0:0) + Isodocosanoyl-CoA => PA(i-13:0/i-22:0) + Coenzyme A; catalyst: 1-Acyl-sn-glycerol-3-phosphate acyltransferase epsilon
4. Cytidine triphosphate + PA(i-13:0/i-22:0) => Pyrophosphate + CDP-DG(i-13:0/i-22:0); catalyst: Phosphatidate cytidylyltransferase 2
5. CDP-DG(i-13:0/i-22:0) + Glycerol 3-phosphate => PGP(i-13:0/i-22:0) + Cytidine monophosphate; catalyst: CDP-diacylglycerol--glycerol-3-phosphate 3-phosphatidyltransferase, mitochondrial

Proteins:
Glycerol-3-phosphate dehydrogenase [NAD(+)], cytoplasmic (Gpd1, P13707); Glycerol-3-phosphate dehydrogenase [NAD(+)], cytoplasmic (Gpd1, Q5DTS5); 1-Acyl-sn-glycerol-3-phosphate acyltransferase epsilon (Agpat5, Q9D1E8); 1-acyl-sn-glycerol-3-phosphate acyltransferase epsilon (Agpat5, Q8CGN6); Phosphatidate cytidylyltransferase 2 (Cds2, Q99L43); Phosphatidate cytidylyltransferase 2 (Cds2, Q6NSU1); CDP-diacylglycerol--glycerol-3-phosphate 3-phosphatidyltransferase, mitochondrial (Pgs1, Q8BHF7); CDP-diacylglycerol--glycerol-3-phosphate 3-phosphatidyltransferase, mitochondrial (Pgs1, Q8R4R7); Phosphatidylglycerophosphatase and protein-tyrosine phosphatase 1 (Ptpmt1, Q66GT5); Phosphatidylglycerophosphatase and protein-tyrosine phosphatase 1 (Ptpmt1, Q9D622); Glycerol-3-phosphate acyltransferase; Cardiolipin synthase

Genes in the diagram:
Gpam, Crls1

Metabolites:
CDP-DG(a-13:0/i-14:0); CDP-DG(i-13:0/i-22:0); Coenzyme A; Cytidine monophosphate; Cytidine triphosphate; Dihydroxyacetone phosphate; Glycerol 3-phosphate; Hydrogen Ion; Isodocosanoyl-CoA; Isotridecanoyl-CoA; LysoPA(i-13:0/0:0); NAD; NADH; PA(i-13:0/i-22:0); PG(16:0/16:0); PGP(i-13:0/i-22:0); Phosphate; Pyrophosphate; Water

References:
PMID 3027100, PMID 3755721, PMID 3015943, PMID 1721057, PMID 16682971, PMID 16141072